One subsystem of HOT1A3_Union_gapfill_model_SEED_model (wosnat/HOT1A3-model), a genome-scale metabolic model of an organism or community that the file does not name: 5 reactions and 5 genes.
The model file names no subsystems; reactions are grouped by the subsystem or pathway that their identifiers have in BiGG, VMH, KEGG or MetaCyc, so a group may be only a fragment of its pathway.

1. RXN-9222, EC 2.5.1.39
   4-Hydroxybenzoate + all-trans-Heptaprenyl diphosphate → PPi + H+ + 3-[(2E,6E,10E,14E,18E,22E)-3,7,11,15,19,23,27-heptamethyloctacosa-2,6,10,14,18,22,26-heptaen-1-yl]-4-hydroxybenzoate  (cytosol_0)
   Genes: ACZ81_RS00340

2. RXN-9223, EC 4.1.1.-
   H+ + 3-[(2E,6E,10E,14E,18E,22E)-3,7,11,15,19,23,27-heptamethyloctacosa-2,6,10,14,18,22,26-heptaen-1-yl]-4-hydroxybenzoate → CO2 + 2-[(2E,6E,10E,14E,18E,22E)-3,7,11,15,19,23,27-heptamethyloctacosa-2,6,10,14,18,22,26-heptaen-1-yl]phenol  (cytosol_0)
   Genes: ACZ81_RS17430

3. RXN-9225, EC 2.1.1.222
   S-Adenosyl-L-methionine + 2-heptaprenyl-6-hydroxyphenol ⇌ S-Adenosyl-homocysteine + H+ + 2-[(2E,6E,10E,14E,18E,22E)-3,7,11,15,19,23,27-heptamethyloctacosa-2,6,10,14,18,22,26-heptaen-1-yl]-6-methoxyphenol  (cytosol_0)
   Genes: ACZ81_RS18250 or ACZ81_RS10695

4. 3-demethylubiquinone-7 3-O-methyltransferase, EC 2.1.1.64
   S-Adenosyl-L-methionine + 2-heptaprenyl-3-methyl-5-hydroxy-6-methoxy-1,4-benzoquinol ⇌ S-Adenosyl-homocysteine + H+ + 2-[(2E,6E,10E,14E,18E,22E)-3,7,11,15,19,23,27-heptamethyloctacosa-2,6,10,14,18,22,26-heptaen-1-yl]-5,6-dimethoxy-3-methylbenzene-1,4-diol  (cytosol_0)
   Genes: ACZ81_RS10695 or ACZ81_RS18250

5. 2 heptaprenyl 6 methoxy 1 4 benzoquinone methyltransferase, EC 2.1.1.201
   S-Adenosyl-L-methionine + 2-[(2E,6E,10E,14E,18E,22E)-3,7,11,15,19,23,27-heptamethyloctacosa-2,6,10,14,18,22,26-heptaen-1-yl]-6-methoxybenzene-1,4-diol → S-Adenosyl-homocysteine + H+ + 2-methoxy-3-methyl-6-all-trans-heptaprenyl-1,4-benzoquinol  (cytosol_0)
   Genes: ACZ81_RS17515

Genes: ACZ81_RS00340, ACZ81_RS17430, ACZ81_RS18250, ACZ81_RS10695, ACZ81_RS17515

Subsystem: ubiquinol-7 biosynthesis (prokaryotic)